PlantCoreMetabolism v2.0.0 (sshameer/Sorghum): aspartatedegradationII
Organism: an organism or community that the file does not name
8 reactions.

1. MALATE-DEH-RXN:Malate dehydrogenase (MALATE_DEH_RXN_c), EC 1.1.1.37
   L-Malate + NAD <-> OXALACETIC_ACID + H+ + NADH  (cytoplasm)

2. ASPAMINOTRANS-RXN:Aspartate aminotransferase (ASPAMINOTRANS_RXN_c), EC 2.6.1.1
   L-ASPARTATE + 2-KETOGLUTARATE <-> L-Glutamate + OXALACETIC_ACID  (cytoplasm)

3. ASPAMINOTRANS-RXN:Aspartate aminotransferase (ASPAMINOTRANS_RXN_m), EC 2.6.1.1
   2-KETOGLUTARATE + L-ASPARTATE <-> L-Glutamate + OXALACETIC_ACID  (mitochondrion)

4. MALATE-DEH-RXN:Malate dehydrogenase (MALATE_DEH_RXN_m), EC 1.1.1.37
   L-Malate + NAD <-> H+ + NADH + OXALACETIC_ACID  (mitochondrion)

5. ASPAMINOTRANS-RXN:Aspartate aminotransferase (ASPAMINOTRANS_RXN_p), EC 2.6.1.1
   2-KETOGLUTARATE + L-ASPARTATE <-> OXALACETIC_ACID + L-Glutamate  (plastid)

6. MALATE-DEH-RXN:Malate dehydrogenase (MALATE_DEH_RXN_p), EC 1.1.1.37
   NAD + L-Malate <-> NADH + H+ + OXALACETIC_ACID  (plastid)

7. ASPAMINOTRANS-RXN:Aspartate aminotransferase (ASPAMINOTRANS_RXN_x), EC 2.6.1.1
   2-KETOGLUTARATE + L-ASPARTATE <-> L-Glutamate + OXALACETIC_ACID  (peroxisome)

8. MALATE-DEH-RXN:Malate dehydrogenase (MALATE_DEH_RXN_x), EC 1.1.1.37
   L-Malate + NAD <-> OXALACETIC_ACID + NADH + H+  (peroxisome)